Selenocompound metabolism in Gardnerella vaginalis
Subsystem of 2702.99 (emmamglass/Gardnerella_Pangenome), a genome-scale metabolic model of Gardnerella vaginalis. It holds 6 reactions and 15 genes.
The model file names no subsystems; reactions are grouped by the subsystem or pathway that their identifiers have in BiGG, VMH, KEGG or MetaCyc, so a group may be only a fragment of its pathway.
Identifiers like tvo:TVG1183005 are KEGG genes, often of other species, which seem to stand in for this genome's matching genes.

1. Hydrogen selenide:NADP+ oxidoreductase, EC 1.8.1.-, 1.8.1.9
   Selenite + 3 NADPH + 4 H+ <=> Selenide + 3 H2O + 3 NADP  (cytosol)
   Genes: tvo:TVG1183005 or gvg:HMPREF0421_20118 or tsm:ASU32_13775 or cmr:Cycma_1744

2. CHLREDRAFT_179884 aminotransferase-like protein [SP:A8JGE3_CHLRE], EC 4.4.1.16
   Selenocysteine + AH2 <=> L-Alanine + Selenide + A  (cytosol)
   Genes: rvi:RVIR1_05940 or gvg:HMPREF0421_20528 or cuj:CUL131002_1183c

3. methaneselenol:NADP+ oxidoreductase, EC 1.8.1.9
   Methylselenic acid + 2 NADPH + 3 H+ <=> Methaneselenol + 2 H2O + 2 NADP  (cytosol)
   Genes: tvo:TVG1183005 or gvg:HMPREF0421_20118 or tsm:ASU32_13775 or cmr:Cycma_1744

4. ATP:selenate adenylyltransferase, EC 2.7.7.4
   Selenate + ATP <=> PPi + Adenylylselenate  (cytosol)
   Genes: abq:ABAZ39_06030 or rpe:RPE_1761 or pmob:HG718_01310 or pcay:FRD00_13355 or azt:TSH58p_03810

5. 5-methyltetrahydropteroyltri-L-glutamate:L-selenohomocysteine Se-methyltransferase, EC 2.1.1.13, 2.1.1.14
   5-Methyltetrahydropteroyltri-L-glutamate + Selenohomocysteine <=> Tetrahydropteroyltri-L-glutamate + Selenomethionine  (cytosol)
   Genes: daa:AKL17_2636 or gvh:HMPREF9231_0819

6. Selenomethionine:tRNAMet ligase (AMP-forming), EC 6.1.1.10
   ATP + 2 H+ + Selenomethionine + tRNA(Met) <=> Selenomethionyl-tRNA(Met) + PPi + AMP  (cytosol)
   Genes: gvg:HMPREF0421_20283

Genes: tvo:TVG1183005, gvg:HMPREF0421_20118, tsm:ASU32_13775, cmr:Cycma_1744, abq:ABAZ39_06030, rpe:RPE_1761, pmob:HG718_01310, pcay:FRD00_13355, azt:TSH58p_03810, daa:AKL17_2636, gvh:HMPREF9231_0819, rvi:RVIR1_05940, gvg:HMPREF0421_20528, cuj:CUL131002_1183c, gvg:HMPREF0421_20283